Pathway: Lysine biosynthesis - Streptococcus suis A7 (serotype 2)
KEGG pathway ssf00300
Organism: Streptococcus suis A7 (serotype 2) (Prokaryotes > Bacteria > Bacilli > Streptococcus)
Genes are placed on KEGG's reference pathway by orthology. The organism may not use every step.
Class: Metabolism > Amino acid metabolism

## Lysine biosynthesis, acetyl-DAP pathway, aspartate => lysine (module M00525, partly present)
1) L-Aspartate => 4-Phospho-L-aspartate. ATP + L-Aspartate <=> ADP + 4-Phospho-L-aspartate (R00480, EC 2.7.2.4). Catalysed by aspartate kinase: SSUA7_1632.
2) 4-Phospho-L-aspartate => L-Aspartate 4-semialdehyde. L-Aspartate 4-semialdehyde + Orthophosphate + NADP+ <=> 4-Phospho-L-aspartate + NADPH + H+ (R02291, EC 1.2.1.11). Catalysed by aspartate-semialdehyde dehydrogenase: SSUA7_0667.
3) L-Aspartate 4-semialdehyde => (2S,4S)-4-Hydroxy-2,3,4,5-tetrahydrodipicolinate. L-Aspartate 4-semialdehyde + Pyruvate <=> (2S,4S)-4-Hydroxy-2,3,4,5-tetrahydrodipicolinate + H2O (R10147, EC 4.3.3.7). Catalysed by 4-hydroxy-tetrahydrodipicolinate synthase: SSUA7_0668.
4) (2S,4S)-4-Hydroxy-2,3,4,5-tetrahydrodipicolinate => 2,3,4,5-Tetrahydrodipicolinate. 2,3,4,5-Tetrahydrodipicolinate + NAD+ + H2O <=> (2S,4S)-4-Hydroxy-2,3,4,5-tetrahydrodipicolinate + NADH + H+ (R04198, EC 1.17.1.8). Catalysed by 4-hydroxy-tetrahydrodipicolinate reductase: SSUA7_0767. Alternatively: 2,3,4,5-Tetrahydrodipicolinate + NADP+ + H2O <=> (2S,4S)-4-Hydroxy-2,3,4,5-tetrahydrodipicolinate + NADPH + H+ (R04199, EC 1.17.1.8). Catalysed by 4-hydroxy-tetrahydrodipicolinate reductase: SSUA7_0767.
5) 2,3,4,5-Tetrahydrodipicolinate => N-Acetyl-L-2-amino-6-oxopimelate. Reaction R04364. No gene is listed for this step.
6) N-Acetyl-L-2-amino-6-oxopimelate => N6-Acetyl-LL-2,6-diaminoheptanedioate. N6-Acetyl-LL-2,6-diaminoheptanedioate + 2-Oxoglutarate <=> N-Acetyl-L-2-amino-6-oxopimelate + L-Glutamate (R04467, EC 2.6.1.-). Catalysed by aminotransferase: SSUA7_0023.
7) N6-Acetyl-LL-2,6-diaminoheptanedioate <=> LL-2,6-Diaminoheptanedioate. N6-Acetyl-LL-2,6-diaminoheptanedioate + H2O <=> Acetate + LL-2,6-Diaminoheptanedioate (R02733, EC 3.5.1.47). Catalysed by N-acetyldiaminopimelate deacetylase: SSUA7_1862.
8) LL-2,6-Diaminoheptanedioate <=> meso-2,6-Diaminoheptanedioate. Reaction R02735. No gene is listed for this step.
9) meso-2,6-Diaminoheptanedioate => L-Lysine. meso-2,6-Diaminoheptanedioate <=> L-Lysine + CO2 (R00451, EC 4.1.1.20). Catalysed by diaminopimelate decarboxylase: SSUA7_1540.

## Lysine biosynthesis, succinyl-DAP pathway, aspartate => lysine (module M00016, partly present)
1) L-Aspartate => 4-Phospho-L-aspartate. Reaction R00480 (SSUA7_1632), as in step 1 of module M00525.
2) 4-Phospho-L-aspartate => L-Aspartate 4-semialdehyde. Reaction R02291 (SSUA7_0667), as in step 2 of module M00525.
3) L-Aspartate 4-semialdehyde => (2S,4S)-4-Hydroxy-2,3,4,5-tetrahydrodipicolinate. Reaction R10147 (SSUA7_0668), as in step 3 of module M00525.
4) (2S,4S)-4-Hydroxy-2,3,4,5-tetrahydrodipicolinate => 2,3,4,5-Tetrahydrodipicolinate. Reaction R04198 (SSUA7_0767), as in step 4 of module M00525. Alternatively: Reaction R04199 (SSUA7_0767), as in step 4 of module M00525.
5) 2,3,4,5-Tetrahydrodipicolinate => N-Succinyl-2-L-amino-6-oxoheptanedioate. Succinyl-CoA + 2,3,4,5-Tetrahydrodipicolinate + H2O <=> CoA + N-Succinyl-2-L-amino-6-oxoheptanedioate (R04365, EC 2.3.1.117). Catalysed by 2,3,4,5-tetrahydropyridine-2,6-dicarboxylate N-succinyltransferase: SSUA7_1864.
6) N-Succinyl-2-L-amino-6-oxoheptanedioate <=> N-Succinyl-LL-2,6-diaminoheptanedioate. Reaction R04475. No gene is listed for this step.
7) N-Succinyl-LL-2,6-diaminoheptanedioate => LL-2,6-Diaminoheptanedioate. N-Succinyl-LL-2,6-diaminoheptanedioate + H2O <=> Succinate + LL-2,6-Diaminoheptanedioate (R02734, EC 3.5.1.18). Catalysed by succinyl-diaminopimelate desuccinylase: SSUA7_0584, SSUA7_1597.
8) LL-2,6-Diaminoheptanedioate <=> meso-2,6-Diaminoheptanedioate. Reaction R02735. No gene is listed for this step.
9) meso-2,6-Diaminoheptanedioate => L-Lysine. Reaction R00451 (SSUA7_1540), as in step 9 of module M00525.

## Further reactions
UDP-N-acetylmuramoyl-L-alanyl-gamma-D-glutamyl-meso-2,6-diaminopimelate => UDP-N-acetylmuramoyl-L-alanyl-D-glutamyl-6-carboxy-L-lysyl-D-alanyl-D-alanine. ATP + UDP-N-acetylmuramoyl-L-alanyl-gamma-D-glutamyl-meso-2,6-diaminopimelate + D-Alanyl-D-alanine <=> ADP + Orthophosphate + UDP-N-acetylmuramoyl-L-alanyl-D-glutamyl-6-carboxy-L-lysyl-D-alanyl-D-alanine (R04617, EC 6.3.2.10). Catalysed by UDP-N-acetylmuramoyl-tripeptide--D-alanyl-D-alanine ligase: SSUA7_1194.
L-Homoserine <=> L-Aspartate 4-semialdehyde. L-Homoserine + NAD+ <=> L-Aspartate 4-semialdehyde + NADH + H+ (R01773, EC 1.1.1.3). Catalysed by homoserine dehydrogenase: hom (SSUA7_0744).
L-Homoserine <=> L-Aspartate 4-semialdehyde. L-Homoserine + NADP+ <=> L-Aspartate 4-semialdehyde + NADPH + H+ (R01775, EC 1.1.1.3). Catalysed by homoserine dehydrogenase: hom.
